Terpenoid backbone biosynthesis in Helicobacter pylori Shi417
Subsystem of AGORA2 Helicobacter pylori Shi417, a genome-scale metabolic model of Helicobacter pylori Shi417, version 2.01. It holds 14 reactions and 9 genes.
Reactions are grouped by the subsystem they have in other AGORA2 strains.

reaction | equation | compartment | EC | gene rule | PMID
1-deoxy-D-xylulose 5-phosphate synthase | Glyceraldehyde 3-phosphate + H+ + Pyruvate => CO2 + 1-deoxy-D-xylulose 5-phosphate | cytoplasm | 4.1.3.37 | 1163739.3.354.peg | -
1-deoxy-D-xylulose reductoisomerase, reversible | 1-deoxy-D-xylulose 5-phosphate + H+ + NADPH <=> 2-C-methyl-D-erythritol 4-phosphate + NADP+ | cytoplasm | 1.1.1.267 | HPSH417_RS01045 or WP_000260789.1 | -
2-C-methyl-D-erythritol 4-phosphate cytidylyltransferase | 2-C-methyl-D-erythritol 4-phosphate + CTP + H+ => 4-(cytidine 5-diphospho)-2-C-methyl-D-erythritol + Diphosphate | cytoplasm | 2.7.7.60 | HPSH417_RS02095 | -
4-(cytidine 5-diphospho)-2-C-methyl-D-erythritol kinase | 4-(cytidine 5-diphospho)-2-C-methyl-D-erythritol + ATP => 2-phospho-4-(cytidine 5-diphospho)-2-C-methyl-D-erythritol + ADP + H+ | cytoplasm | 2.7.1.148 | HPSH417_RS06955 | -
2-C-methyl-D-erythritol 2,4-cyclodiphosphate synthase | 2-phospho-4-(cytidine 5-diphospho)-2-C-methyl-D-erythritol => 2-C-methyl-D-erythritol 2,4-cyclodiphosphate + CMP | cytoplasm | 4.6.1.12 | HPSH417_RS02095 | -
2C-methyl-D-erythritol 2,4 cyclodiphosphate dehydratase | 2-C-methyl-D-erythritol 2,4-cyclodiphosphate + NADH => 1-hydroxy-2-methyl-2-(E)-butenyl 4-diphosphate + H2O + NAD+ | cytoplasm | 1.17.7.1 | HPSH417_RS02960 | -
1-hydroxy-2-methyl-2-(E)-butenyl 4-diphosphate reductase (dmpp) | 1-hydroxy-2-methyl-2-(E)-butenyl 4-diphosphate + H+ + NADH => Dimethylallyl diphosphate + H2O + NAD+ | cytoplasm | 1.17.1.2 | HPSH417_RS04920 or WP_000403568.1 | -
4-hydroxy-3-methylbut-2-enyl diphosphate reductase (NADP), reversible | 1-hydroxy-2-methyl-2-(E)-butenyl 4-diphosphate + H+ + NADPH <=> Dimethylallyl diphosphate + H2O + NADP+ | cytoplasm | 1.17.1.2 | WP_000403568.1 or HPSH417_RS04920 | -
dimethylallyl-diphosphate:leachianone-G 2-dimethylallyltransferase | Dimethylallyl diphosphate + Leachianone G <=> Diphosphate + Sophoraflavanone G | cytoplasm | - | HPSH417_RS06810 | -
1-hydroxy-2-methyl-2-(E)-butenyl 4-diphosphate reductase (ipdp) | 1-hydroxy-2-methyl-2-(E)-butenyl 4-diphosphate + H+ + NADH => H2O + Isopentenyl diphosphate + NAD+ | cytoplasm | 1.17.1.2 | WP_000403568.1 or HPSH417_RS04920 | -
all-trans-Heptaprenyltransferase | all-trans-Heptaprenyl diphosphate + Isopentenyl diphosphate => all-trans-Octaprenyl diphosphate + Diphosphate | cytoplasm | 2.5.1.90 | - | -
trans-hexaprenyltranstransferase | all-trans-Hexaprenyl diphosphate + Isopentenyl diphosphate => all-trans-Heptaprenyl diphosphate + Diphosphate | cytoplasm | 2.5.1.30 | - | -
Hexaprenyl-pyrophosphate-synthase | Farnesyl diphosphate + 3 Isopentenyl diphosphate => all-trans-Hexaprenyl diphosphate + 3 Diphosphate | cytoplasm | 2.5.1.83 | - | -
isopentenyl-diphosphateNAD(P)+ oxidoreductase | 1-hydroxy-2-methyl-2-(E)-butenyl 4-diphosphate + H+ + NADPH => H2O + Isopentenyl diphosphate + NADP+ | cytoplasm | 1.17.1.2 | HPSH417_RS04920 or WP_000403568.1 | -